Path2Models BMID000000142432: Glycine, serine and threonine metabolism
Organism: Mycobacterium intracellulare (strain ATCC 13950 / DSM 43223 / JCM 6384 / NCTC 13025 / 3600)
24 reactions and 33 genes.
The model assigns no subsystems; reactions are grouped by the KEGG pathway of their KEGG reaction, so a group may be only a fragment of its pathway. Arrows are two-way because the pipeline did not curate directions.

reaction | equation | compartment | EC | gene rule | PMID
MNXR1363_i: L-serine hydro-lyase (adding homocysteine; L-cystathionine-forming) | H2O + L-cystathionine dizwitterion <-> homocysteine zwitterion + L-serine | intracellular | 4.2.1.22 | OCU_RS30440 [OCU_11050] | -
MNXR949_i: Trimethylaminoacetate:L-homosysteine S-methyltransferase | homocysteine zwitterion + betaine <-> N,N-dimethylglycine zwitterion + L-methionine zwitterion | intracellular | 2.1.1.5 | metE [OCU_11640] or mmuM [OCU_17950] or metH [OCU_23690] | -
MNXR4486_i: O-phospho-L-serine phosphohydrolase | H2O + O-phospho-L-serine <-> L-serine + phosphate | intracellular | 3.1.3.2, 3.1.3.26, 3.1.3.3, 3.1.3.8 | serB [OCU_37410] | -
MNXR2619_i: 5,10-Methylenetetrahydrofolate:glycine hydroxymethyltransferase | (6R)-5,10-methylenetetrahydrofolate + H2O + glycine <-> L-serine + (6S)-5,6,7,8-tetrahydrofolate | intracellular | 2.1.2.1 | glyA [OCU_11190] or gcvT [OCU_22490] | -
MNXR4812_i: L-serine ammonia-lyase | NH4(+) + pyruvate <-> L-serine | intracellular | 4.2.1.13, 4.3.1.15, 4.3.1.17, 4.3.1.19 | ilvA [OCU_30520] | -
MNXR58187_i: CDP-diacylglycerol:L-serine 3-phosphatidyltransferase | H(+) + CMP + 3-sn-phosphatidyl-L-serine <-> a CDP-diacylglycerol + L-serine | intracellular | 2.7.8.8 | pssA [OCU_45860] | -
MNXR5139_i: L-serine hydro-lyase [adding 1-C-(indol-3-yl)glycerol 3-phosphate; L-tryptophan and glyceraldehyde-3-phosphate-forming] | H2O + D-glyceraldehyde 3-phosphate + L-tryptophan zwitterion <-> L-serine + (1S,2R)-1-C-(indol-3-yl)glycerol 3-phosphate(2-) | intracellular | 4.2.1.20 | trpA [OCU_30060] or trpB [OCU_30070] | -
MNXR35532_i: L-serine hydro-lyase (adding hydrogen sulfide, L-cysteine-forming) | H2O + L-cysteine zwitterion <-> H(+) + L-serine + hydrogen sulfide | intracellular | 4.2.1.22, 4.4.1.1 | OCU_RS30440 [OCU_11050] | -
MNXR5465_i: L-Serine:glyoxylate aminotransferase | L-serine + glyoxylate <-> glycine + 3-hydroxypyruvate | intracellular | 2.6.1.45 | glyA [OCU_11190] | -
MNXR55549_i: glycine:lipoylprotein oxidoreductase (decarboxylating and acceptor-aminomethylating) | CO(2) + S(8)-aminomethyldihydrolipoylprotein <-> glycine + lipoylprotein | intracellular | 1.4.4.2 | gcvP [OCU_27030] | -
MNXR2572_i: dihydrolipoylprotein:NAD+ oxidoreductase | H(+) + NADH(2-) + lipoylprotein <-> dihydrolipoylprotein + NAD(+) | intracellular | 1.8.1.4 | OCU_RS28140 [OCU_06390] or OCU_RS45070 [OCU_41360] or lpdA [OCU_45540] | -
MNXR55550_i: S-aminomethyldihydrolipoylprotein:(6S)-tetrahydrofolate aminomethyltransferase (ammonia-forming) | NH4(+) + dihydrolipoylprotein + (6R)-5,10-methylenetetrahydrofolate <-> (6S)-5,6,7,8-tetrahydrofolate + S(8)-aminomethyldihydrolipoylprotein | intracellular | 2.1.2.10 | gcvT [OCU_22490] or glyA [OCU_11190] | -
MNXR4184_i: 3-Phospho-D-glycerate:NAD+ 2-oxidoreductase | H(+) + NADH(2-) + 3-phospho-hydroxypyruvate <-> 3-phospho-D-glycerate + NAD(+) | intracellular | 1.1.1.95 | OCU_RS34540 [OCU_19540] or serA [OCU_36700] or OCU_RS45905 [OCU_43050] | -
MNXR4195_i: 2-Phospho-D-glycerate 2,3-phosphomutase | 3-phospho-D-glycerate <-> 2-phospho-D-glycerate | intracellular | 5.4.2.1, 5.4.2.4 | OCU_RS25975 [OCU_02000] or OCU_RS26370 [OCU_02780] or gpgP [OCU_18270] or OCU_RS35795 [OCU_22160] or OCU_RS44480 [OCU_40130] or OCU_RS46990 [OCU_45260] | -
MNXR2756_i: ATP:(R)-glycerate 3-phosphotransferase | H(+) + 3-phospho-D-glycerate + ADP <-> D-glycerate + ATP | intracellular | 2.7.1.31 | OCU_RS35985 [OCU_22550] | -
MNXR3044_i: L-Homoserine:NAD+ oxidoreductase | H(+) + NADH(2-) + L-aspartate 4-semialdehyde <-> L-homoserine zwitterion + NAD(+) | intracellular | 1.1.1.3 | OCU_RS32770 [OCU_15940] | -
MNXR3047_i: ATP:L-homoserine O-phosphotransferase | H(+) + O-phosphonato-L-homoserine(2-) + ADP <-> ATP + L-homoserine zwitterion | intracellular | 2.7.1.39 | thrB [OCU_15960] | -
MNXR3045_i: L-homoserine:NADP+ oxidoreductase | H(+) + L-aspartate 4-semialdehyde + NADPH <-> L-homoserine zwitterion + NADP(+) | intracellular | 1.1.1.3 | OCU_RS32770 [OCU_15940] | -
MNXR832_i: L-Aspartate-4-semialdehyde:NADP+ oxidoreductase (phosphorylating) | H(+) + 4-phosphonato-L-aspartic acid(2-) + NADPH <-> L-aspartate 4-semialdehyde + NADP(+) + phosphate | intracellular | 1.2.1.11 | OCU_RS26745 [OCU_03540] | -
MNXR861_i: ATP:L-aspartate 4-phosphotransferase | ATP + L-aspartate(1-) <-> 4-phosphonato-L-aspartic acid(2-) + ADP | intracellular | 2.7.2.4 | OCU_RS26740 [OCU_03530] | -
MNXR32268_i: 3-Phosphoserine:2-oxoglutarate aminotransferase | 2-oxoglutarate + O-phospho-L-serine <-> 3-phospho-hydroxypyruvate + L-glutamate | intracellular | 2.6.1.52 | serC [OCU_08880] | -
MNXR5058_i: L-threonine ammonia-lyase (2-oxobutanoate-forming) | NH4(+) + 2-oxobutanoate <-> L-threonine zwitterion | intracellular | 4.3.1.19 | ilvA [OCU_30520] | -
MNXR5064_i: O-phospho-L-homoserine phosphate-lyase (adding water;L-threonine-forming) | O-phosphonato-L-homoserine(2-) + H2O <-> L-threonine zwitterion + phosphate | intracellular | 4.2.3.1, 4.2.99.2 | thrC [OCU_15950] | -
MNXR314_i: aminoacetone:oxygen oxidoreductase(deaminating) | NH4(+) + hydrogen peroxide + methylglyoxal <-> ammonioacetone + H2O + dioxygen | intracellular | 1.4.3.21, 1.4.3.4 | OCU_RS30705 [OCU_11590] or OCU_RS43960 [OCU_39050] | -

Genes: OCU_RS25975, OCU_RS26370, gpgP, OCU_RS35795, OCU_RS44480, OCU_RS46990, OCU_RS35985, OCU_RS34540, serA, OCU_RS45905, OCU_RS30440, OCU_RS26740, serC, serB, glyA, gcvT, ilvA, thrC, OCU_RS26745, thrB, gcvP, OCU_RS32770, OCU_RS30705, OCU_RS43960, OCU_RS28140, OCU_RS45070, lpdA, pssA, trpA, trpB, metE, mmuM, metH